bin69.mdl (vicru93/Community-scale-metabolic-modelling-in-AD): Transport, Outer Membrane Porin
Organism: an organism or community that the file does not name
8 reactions and 3 genes.
The model file names no subsystems; reactions are grouped by the subsystem or pathway that their identifiers have in BiGG, VMH, KEGG or MetaCyc, so a group may be only a fragment of its pathway.

- K+ [extracellular space] <-> K+ [cytosol]. Potassium uptake (EC 1.A.1.-.-), encoded by bin69.fa_assembly.RAST.CDS.216.
- Fe2+ [cytosol] <-> Fe2+ [extracellular space]. iron (II) transport via diffusion (extracellular to periplasm), encoded by bin69.fa_assembly.RAST.CDS.1238_mRNA and bin69.fa_assembly.RAST.CDS.1238.
- O2 [extracellular space] -> O2 [cytosol]. O2 transport via diffusion, no gene assigned.
- Ethanol [cytosol] <-> Ethanol [extracellular space]. ethanol transport via diffusion (extracellular to periplasm), no gene assigned.
- Acetaldehyde [cytosol] <-> Acetaldehyde [extracellular space]. acetaldehyde transport via diffusion (extracellular to periplasm), no gene assigned.
- H2 [cytosol] <-> H2 [extracellular space]. hydrogen transport via diffusion (extracellular to periplasm), no gene assigned.
- H2S [cytosol] <-> H2S [extracellular space]. h2s transport (periplasm), no gene assigned.
- H2S2O3 [cytosol] <-> H2S2O3 [extracellular space]. thiosulfate transport via diffusion (extracellular to periplasm), no gene assigned.